One subsystem of 1114 (emmaatlls/git_repository_emma), a genome-scale metabolic model of an organism or community that the file does not name: 5 reactions and 5 genes.
The model file names no subsystems; reactions are grouped by the subsystem or pathway that their identifiers have in BiGG, VMH, KEGG or MetaCyc, so a group may be only a fragment of its pathway.

- 4 Hydroxy 2 oxoglutarate ⇌ Glyoxylate + Pyruvate in the cytosol. 2-dehydro-3-deoxy-phosphogluconate aldolase (EC 4.1.3.16, 4.1.3.42), encoded by OCMEHE_00522.
- Glyoxylate + H2O + NAD+ → 2 H+ + NADH + Oxalate in the cytosol. Glyoxylate oxidase, encoded by OCMEHE_03002.
- Glyoxylate + L-Serine ⇌ Glycine + Hydroxypyruvate in the cytosol. Serine-glyoxilate aminotransferase (EC 2.6.1.45), no gene assigned.
- Glycolate + O2 → Glyoxylate + Hydrogen peroxide in the cytosol. Glycolate oxidase (EC 1.1.3.15), encoded by OCMEHE_01865 or OCMEHE_03102.
- (R)-3-Hydroxybutyryl-CoA ⇌ Crotonoyl-CoA + H2O in the cytosol. (3R)-3-Hydroxybutanoyl-CoA hydro-lyase (EC 4.2.1.55), encoded by OCMEHE_00622.

Genes: OCMEHE_00522, OCMEHE_03002, OCMEHE_01865, OCMEHE_03102, OCMEHE_00622

Subsystem: Glyoxylate and dicarboxylate metabolism